Metabolic pathways - Enterobacter lignolyticus SCF1 (part 1 of 10)
KEGG pathway esc01100
Organism: Enterobacter lignolyticus SCF1 (Prokaryotes > Bacteria > Enterobacteria > Pluralibacter)
Derived from the reference map by orthology, which does not show that the pathway is active here.
Class: Pathway map

## Fatty acid biosynthesis, elongation (module M00083, complete in this genome)
1. Acetyl-[acyl-carrier protein] + Malonyl-[acyl-carrier protein] <=> Acetoacetyl-[acp]. Acetyl-[acyl-carrier protein] + Malonyl-[acyl-carrier protein] <=> Acetoacetyl-[acp] + CO2 + Acyl-carrier protein (R04355, EC 2.3.1.179, 2.3.1.41). Catalysed by 3-oxoacyl-[acyl-carrier-protein] synthase I: Entcl_0258, Entcl_1402; 3-oxoacyl-[acyl-carrier-protein] synthase II: Entcl_0255, Entcl_2698.
2. Acetoacetyl-[acp] <=> (3R)-3-Hydroxybutanoyl-[acyl-carrier protein]. (3R)-3-Hydroxybutanoyl-[acyl-carrier protein] + NADP+ <=> Acetoacetyl-[acp] + NADPH + H+ (R04533, EC 1.1.1.100). Catalysed by 3-oxoacyl-[acyl-carrier protein] reductase: Entcl_0256, Entcl_0658, Entcl_2700, Entcl_3468.
3. (3R)-3-Hydroxybutanoyl-[acyl-carrier protein] <=> But-2-enoyl-[acyl-carrier protein]. (3R)-3-Hydroxybutanoyl-[acyl-carrier protein] <=> But-2-enoyl-[acyl-carrier protein] + H2O (R04428, EC 4.2.1.59). Catalysed by 3-hydroxyacyl-[acyl-carrier protein] dehydratase / trans-2-decenoyl-[acyl-carrier protein] isomerase: Entcl_2843; 3-hydroxyacyl-[acyl-carrier-protein] dehydratase: Entcl_2818, Entcl_3557.
4. But-2-enoyl-[acyl-carrier protein] <=> Butyryl-[acp]. Butyryl-[acp] + NAD+ <=> But-2-enoyl-[acyl-carrier protein] + NADH + H+ (R04429, EC 1.3.1.9). Catalysed by enoyl-[acyl-carrier protein] reductase I: Entcl_2497; enoyl-[acyl-carrier protein] reductase / trans-2-enoyl-CoA reductase (NAD+): Entcl_2163. Alternatively: Butyryl-[acp] + NADP+ <=> But-2-enoyl-[acyl-carrier protein] + NADPH + H+ (R04430, EC 1.3.1.10). Catalysed by enoyl-[acyl-carrier protein] reductase I: Entcl_2497.
5. Butyryl-[acp] + Malonyl-[acyl-carrier protein] <=> 3-Oxohexanoyl-[acp]. Butyryl-[acp] + Malonyl-[acyl-carrier protein] <=> 3-Oxohexanoyl-[acp] + CO2 + Acyl-carrier protein (R04952, EC 2.3.1.179, 2.3.1.41). Catalysed by 3-oxoacyl-[acyl-carrier-protein] synthase I: Entcl_0258, Entcl_1402; 3-oxoacyl-[acyl-carrier-protein] synthase II: Entcl_0255, Entcl_2698.
6. 3-Oxohexanoyl-[acp] <=> (3R)-3-Hydroxyhexanoyl-[acyl-carrier protein]. (3R)-3-Hydroxyhexanoyl-[acyl-carrier protein] + NADP+ <=> 3-Oxohexanoyl-[acp] + NADPH + H+ (R04953, EC 1.1.1.100). Catalysed by 3-oxoacyl-[acyl-carrier protein] reductase: Entcl_0256, Entcl_0658, Entcl_2700, Entcl_3468.
7. (3R)-3-Hydroxyhexanoyl-[acyl-carrier protein] <=> trans-Hex-2-enoyl-[acp]. (3R)-3-Hydroxyhexanoyl-[acyl-carrier protein] <=> trans-Hex-2-enoyl-[acp] + H2O (R04954, EC 4.2.1.59). Catalysed by 3-hydroxyacyl-[acyl-carrier protein] dehydratase / trans-2-decenoyl-[acyl-carrier protein] isomerase: Entcl_2843; 3-hydroxyacyl-[acyl-carrier-protein] dehydratase: Entcl_2818, Entcl_3557.
8. trans-Hex-2-enoyl-[acp] <=> Hexanoyl-[acp]. Hexanoyl-[acp] + NAD+ <=> trans-Hex-2-enoyl-[acp] + NADH + H+ (R04955, EC 1.3.1.9). Catalysed by enoyl-[acyl-carrier protein] reductase I: Entcl_2497; enoyl-[acyl-carrier protein] reductase / trans-2-enoyl-CoA reductase (NAD+): Entcl_2163. Alternatively: Hexanoyl-[acp] + NADP+ <=> trans-Hex-2-enoyl-[acp] + NADPH + H+ (R04956, EC 1.3.1.10). Catalysed by enoyl-[acyl-carrier protein] reductase I: Entcl_2497.
9. Hexanoyl-[acp] + Malonyl-[acyl-carrier protein] <=> 3-Oxooctanoyl-[acp]. Hexanoyl-[acp] + Malonyl-[acyl-carrier protein] <=> 3-Oxooctanoyl-[acp] + CO2 + Acyl-carrier protein (R04957, EC 2.3.1.179, 2.3.1.41). Catalysed by 3-oxoacyl-[acyl-carrier-protein] synthase I: Entcl_0258, Entcl_1402; 3-oxoacyl-[acyl-carrier-protein] synthase II: Entcl_0255, Entcl_2698.
10. 3-Oxooctanoyl-[acp] <=> (3R)-3-Hydroxyoctanoyl-[acyl-carrier protein]. (3R)-3-Hydroxyoctanoyl-[acyl-carrier protein] + NADP+ <=> 3-Oxooctanoyl-[acp] + NADPH + H+ (R04536, EC 1.1.1.100). Catalysed by 3-oxoacyl-[acyl-carrier protein] reductase: Entcl_0256, Entcl_0658, Entcl_2700, Entcl_3468.
11. (3R)-3-Hydroxyoctanoyl-[acyl-carrier protein] <=> trans-Oct-2-enoyl-[acp]. (3R)-3-Hydroxyoctanoyl-[acyl-carrier protein] <=> trans-Oct-2-enoyl-[acp] + H2O (R04537, EC 4.2.1.59). Catalysed by 3-hydroxyacyl-[acyl-carrier protein] dehydratase / trans-2-decenoyl-[acyl-carrier protein] isomerase: Entcl_2843; 3-hydroxyacyl-[acyl-carrier-protein] dehydratase: Entcl_2818, Entcl_3557.
12. trans-Oct-2-enoyl-[acp] <=> Octanoyl-[acp]. Octanoyl-[acp] + NAD+ <=> trans-Oct-2-enoyl-[acp] + NADH + H+ (R04958, EC 1.3.1.9). Catalysed by enoyl-[acyl-carrier protein] reductase I: Entcl_2497; enoyl-[acyl-carrier protein] reductase / trans-2-enoyl-CoA reductase (NAD+): Entcl_2163. Alternatively: Octanoyl-[acp] + NADP+ <=> trans-Oct-2-enoyl-[acp] + NADPH + H+ (R04959, EC 1.3.1.10). Catalysed by enoyl-[acyl-carrier protein] reductase I: Entcl_2497.
13. Octanoyl-[acp] + Malonyl-[acyl-carrier protein] <=> 3-Oxodecanoyl-[acp]. Octanoyl-[acp] + Malonyl-[acyl-carrier protein] <=> 3-Oxodecanoyl-[acp] + CO2 + Acyl-carrier protein (R04960, EC 2.3.1.179, 2.3.1.41). Catalysed by 3-oxoacyl-[acyl-carrier-protein] synthase I: Entcl_0258, Entcl_1402; 3-oxoacyl-[acyl-carrier-protein] synthase II: Entcl_0255, Entcl_2698.
14. 3-Oxodecanoyl-[acp] <=> (3R)-3-Hydroxydecanoyl-[acyl-carrier protein]. (3R)-3-Hydroxydecanoyl-[acyl-carrier protein] + NADP+ <=> 3-Oxodecanoyl-[acp] + NADPH (R04534, EC 1.1.1.100). Catalysed by 3-oxoacyl-[acyl-carrier protein] reductase: Entcl_0256, Entcl_0658, Entcl_2700, Entcl_3468.
15. (3R)-3-Hydroxydecanoyl-[acyl-carrier protein] <=> trans-Dec-2-enoyl-[acp]. (3R)-3-Hydroxydecanoyl-[acyl-carrier protein] <=> trans-Dec-2-enoyl-[acp] + H2O (R04535, EC 4.2.1.59). Catalysed by 3-hydroxyacyl-[acyl-carrier protein] dehydratase / trans-2-decenoyl-[acyl-carrier protein] isomerase: Entcl_2843; 3-hydroxyacyl-[acyl-carrier-protein] dehydratase: Entcl_2818, Entcl_3557.
16. trans-Dec-2-enoyl-[acp] <=> Decanoyl-[acp]. Decanoyl-[acp] + NAD+ <=> trans-Dec-2-enoyl-[acp] + NADH + H+ (R04961, EC 1.3.1.9). Catalysed by enoyl-[acyl-carrier protein] reductase I: Entcl_2497; enoyl-[acyl-carrier protein] reductase / trans-2-enoyl-CoA reductase (NAD+): Entcl_2163. Alternatively: Decanoyl-[acp] + NADP+ <=> trans-Dec-2-enoyl-[acp] + NADPH + H+ (R04962, EC 1.3.1.10). Catalysed by enoyl-[acyl-carrier protein] reductase I: Entcl_2497.
17. Decanoyl-[acp] + Malonyl-[acyl-carrier protein] <=> 3-Oxododecanoyl-[acp]. Decanoyl-[acp] + Malonyl-[acyl-carrier protein] <=> 3-Oxododecanoyl-[acp] + CO2 + Acyl-carrier protein (R04963, EC 2.3.1.179, 2.3.1.41). Catalysed by 3-oxoacyl-[acyl-carrier-protein] synthase I: Entcl_0258, Entcl_1402; 3-oxoacyl-[acyl-carrier-protein] synthase II: Entcl_0255, Entcl_2698.
18. 3-Oxododecanoyl-[acp] <=> (3R)-3-Hydroxydodecanoyl-[acyl-carrier protein]. (3R)-3-Hydroxydodecanoyl-[acyl-carrier protein] + NADP+ <=> 3-Oxododecanoyl-[acp] + NADPH + H+ (R04964, EC 1.1.1.100). Catalysed by 3-oxoacyl-[acyl-carrier protein] reductase: Entcl_0256, Entcl_0658, Entcl_2700, Entcl_3468.
19. (3R)-3-Hydroxydodecanoyl-[acyl-carrier protein] <=> trans-Dodec-2-enoyl-[acp]. (3R)-3-Hydroxydodecanoyl-[acyl-carrier protein] <=> trans-Dodec-2-enoyl-[acp] + H2O (R04965, EC 4.2.1.59). Catalysed by 3-hydroxyacyl-[acyl-carrier protein] dehydratase / trans-2-decenoyl-[acyl-carrier protein] isomerase: Entcl_2843; 3-hydroxyacyl-[acyl-carrier-protein] dehydratase: Entcl_2818, Entcl_3557.
20. trans-Dodec-2-enoyl-[acp] <=> Dodecanoyl-[acyl-carrier protein]. Dodecanoyl-[acyl-carrier protein] + NAD+ <=> trans-Dodec-2-enoyl-[acp] + NADH + H+ (R04724, EC 1.3.1.9). Catalysed by enoyl-[acyl-carrier protein] reductase I: Entcl_2497; enoyl-[acyl-carrier protein] reductase / trans-2-enoyl-CoA reductase (NAD+): Entcl_2163. Alternatively: Dodecanoyl-[acyl-carrier protein] + NADP+ <=> trans-Dodec-2-enoyl-[acp] + NADPH + H+ (R04725, EC 1.3.1.10). Catalysed by enoyl-[acyl-carrier protein] reductase I: Entcl_2497.
21. Dodecanoyl-[acyl-carrier protein] + Malonyl-[acyl-carrier protein] <=> 3-Oxotetradecanoyl-[acp]. Dodecanoyl-[acyl-carrier protein] + Malonyl-[acyl-carrier protein] <=> 3-Oxotetradecanoyl-[acp] + CO2 + Acyl-carrier protein (R04726, EC 2.3.1.179, 2.3.1.41). Catalysed by 3-oxoacyl-[acyl-carrier-protein] synthase I: Entcl_0258, Entcl_1402; 3-oxoacyl-[acyl-carrier-protein] synthase II: Entcl_0255, Entcl_2698.
22. 3-Oxotetradecanoyl-[acp] <=> (3R)-3-Hydroxytetradecanoyl-[acyl-carrier protein]. (3R)-3-Hydroxytetradecanoyl-[acyl-carrier protein] + NADP+ <=> 3-Oxotetradecanoyl-[acp] + NADPH + H+ (R04566, EC 1.1.1.100). Catalysed by 3-oxoacyl-[acyl-carrier protein] reductase: Entcl_0256, Entcl_0658, Entcl_2700, Entcl_3468.
23. (3R)-3-Hydroxytetradecanoyl-[acyl-carrier protein] <=> trans-Tetradec-2-enoyl-[acp]. (3R)-3-Hydroxytetradecanoyl-[acyl-carrier protein] <=> trans-Tetradec-2-enoyl-[acp] + H2O (R04568, EC 4.2.1.59). Catalysed by 3-hydroxyacyl-[acyl-carrier protein] dehydratase / trans-2-decenoyl-[acyl-carrier protein] isomerase: Entcl_2843; 3-hydroxyacyl-[acyl-carrier-protein] dehydratase: Entcl_2818, Entcl_3557.
24. trans-Tetradec-2-enoyl-[acp] <=> Tetradecanoyl-[acp]. Tetradecanoyl-[acp] + NAD+ <=> trans-Tetradec-2-enoyl-[acp] + NADH + H+ (R04966, EC 1.3.1.9). Catalysed by enoyl-[acyl-carrier protein] reductase I: Entcl_2497; enoyl-[acyl-carrier protein] reductase / trans-2-enoyl-CoA reductase (NAD+): Entcl_2163. Alternatively: Tetradecanoyl-[acp] + NADP+ <=> trans-Tetradec-2-enoyl-[acp] + NADPH + H+ (R04967, EC 1.3.1.10). Catalysed by enoyl-[acyl-carrier protein] reductase I: Entcl_2497.
25. Tetradecanoyl-[acp] + Malonyl-[acyl-carrier protein] <=> 3-Oxohexadecanoyl-[acp]. Tetradecanoyl-[acp] + Malonyl-[acyl-carrier protein] <=> 3-Oxohexadecanoyl-[acp] + CO2 + Acyl-carrier protein (R04968, EC 2.3.1.179, 2.3.1.41). Catalysed by 3-oxoacyl-[acyl-carrier-protein] synthase I: Entcl_0258, Entcl_1402; 3-oxoacyl-[acyl-carrier-protein] synthase II: Entcl_0255, Entcl_2698.
26. 3-Oxohexadecanoyl-[acp] <=> (3R)-3-Hydroxypalmitoyl-[acyl-carrier protein]. (3R)-3-Hydroxypalmitoyl-[acyl-carrier protein] + NADP+ <=> 3-Oxohexadecanoyl-[acp] + NADPH + H+ (R04543, EC 1.1.1.100). Catalysed by 3-oxoacyl-[acyl-carrier protein] reductase: Entcl_0256, Entcl_0658, Entcl_2700, Entcl_3468.
27. (3R)-3-Hydroxypalmitoyl-[acyl-carrier protein] <=> trans-Hexadec-2-enoyl-[acp]. (3R)-3-Hydroxypalmitoyl-[acyl-carrier protein] <=> trans-Hexadec-2-enoyl-[acp] + H2O (R04544, EC 4.2.1.59). Catalysed by 3-hydroxyacyl-[acyl-carrier protein] dehydratase / trans-2-decenoyl-[acyl-carrier protein] isomerase: Entcl_2843; 3-hydroxyacyl-[acyl-carrier-protein] dehydratase: Entcl_2818, Entcl_3557.
28. trans-Hexadec-2-enoyl-[acp] <=> Hexadecanoyl-[acp]. Hexadecanoyl-[acp] + NAD+ <=> trans-Hexadec-2-enoyl-[acp] + NADH + H+ (R04969, EC 1.3.1.9). Catalysed by enoyl-[acyl-carrier protein] reductase I: Entcl_2497; enoyl-[acyl-carrier protein] reductase / trans-2-enoyl-CoA reductase (NAD+): Entcl_2163. Alternatively: Hexadecanoyl-[acp] + NADP+ <=> trans-Hexadec-2-enoyl-[acp] + NADPH + H+ (R04970, EC 1.3.1.10). Catalysed by enoyl-[acyl-carrier protein] reductase I: Entcl_2497.

## beta-Oxidation (module M00087, complete in this genome)
1. Palmitoyl-CoA <=> trans-Hexadec-2-enoyl-CoA. Palmitoyl-CoA + FAD <=> trans-Hexadec-2-enoyl-CoA + FADH2 (R01279, EC 1.3.99.-). Catalysed by acyl-CoA dehydrogenase: Entcl_3493.
2. trans-Hexadec-2-enoyl-CoA <=> (S)-3-Hydroxyhexadecanoyl-CoA. (S)-3-Hydroxyhexadecanoyl-CoA <=> trans-Hexadec-2-enoyl-CoA + H2O (R04738, EC 4.2.1.17). Catalysed by enoyl-CoA hydratase: Entcl_2417; 3-hydroxyacyl-CoA dehydrogenase / enoyl-CoA hydratase / 3-hydroxybutyryl-CoA epimerase: Entcl_1392; 3-hydroxyacyl-CoA dehydrogenase / enoyl-CoA hydratase / 3-hydroxybutyryl-CoA epimerase / enoyl-CoA isomerase: Entcl_4192.
3. (S)-3-Hydroxyhexadecanoyl-CoA <=> 3-Oxopalmitoyl-CoA. (S)-3-Hydroxyhexadecanoyl-CoA + NAD+ <=> 3-Oxopalmitoyl-CoA + NADH + H+ (R04737, EC 1.1.1.35). Catalysed by 3-hydroxyacyl-CoA dehydrogenase / enoyl-CoA hydratase / 3-hydroxybutyryl-CoA epimerase: Entcl_1392; 3-hydroxyacyl-CoA dehydrogenase / enoyl-CoA hydratase / 3-hydroxybutyryl-CoA epimerase / enoyl-CoA isomerase: Entcl_4192.
4. 3-Oxopalmitoyl-CoA <=> Tetradecanoyl-CoA + Acetyl-CoA. Tetradecanoyl-CoA + Acetyl-CoA <=> CoA + 3-Oxopalmitoyl-CoA (R03991, EC 2.3.1.16). Catalysed by acetyl-CoA acyltransferase: Entcl_1391, Entcl_4193.
5. Tetradecanoyl-CoA <=> trans-Tetradec-2-enoyl-CoA. Tetradecanoyl-CoA + FAD <=> trans-Tetradec-2-enoyl-CoA + FADH2 (R03990, EC 1.3.99.-). Catalysed by acyl-CoA dehydrogenase: Entcl_3493.
6. trans-Tetradec-2-enoyl-CoA <=> (S)-3-Hydroxytetradecanoyl-CoA. (S)-3-Hydroxytetradecanoyl-CoA <=> trans-Tetradec-2-enoyl-CoA + H2O (R04740, EC 4.2.1.17). Catalysed by enoyl-CoA hydratase: Entcl_2417; 3-hydroxyacyl-CoA dehydrogenase / enoyl-CoA hydratase / 3-hydroxybutyryl-CoA epimerase: Entcl_1392; 3-hydroxyacyl-CoA dehydrogenase / enoyl-CoA hydratase / 3-hydroxybutyryl-CoA epimerase / enoyl-CoA isomerase: Entcl_4192.
7. (S)-3-Hydroxytetradecanoyl-CoA <=> 3-Oxotetradecanoyl-CoA. (S)-3-Hydroxytetradecanoyl-CoA + NAD+ <=> 3-Oxotetradecanoyl-CoA + NADH (R04739, EC 1.1.1.35). Catalysed by 3-hydroxyacyl-CoA dehydrogenase / enoyl-CoA hydratase / 3-hydroxybutyryl-CoA epimerase: Entcl_1392; 3-hydroxyacyl-CoA dehydrogenase / enoyl-CoA hydratase / 3-hydroxybutyryl-CoA epimerase / enoyl-CoA isomerase: Entcl_4192.
8. 3-Oxotetradecanoyl-CoA <=> Lauroyl-CoA + Acetyl-CoA. Lauroyl-CoA + Acetyl-CoA <=> CoA + 3-Oxotetradecanoyl-CoA (R03858, EC 2.3.1.16). Catalysed by acetyl-CoA acyltransferase: Entcl_1391, Entcl_4193.
9. Lauroyl-CoA <=> 2-trans-Dodecenoyl-CoA. Lauroyl-CoA + FAD <=> 2-trans-Dodecenoyl-CoA + FADH2 (R03857, EC 1.3.99.-). Catalysed by acyl-CoA dehydrogenase: Entcl_3493.
10. 2-trans-Dodecenoyl-CoA <=> (S)-3-Hydroxydodecanoyl-CoA. (S)-3-Hydroxydodecanoyl-CoA <=> 2-trans-Dodecenoyl-CoA + H2O (R04170, EC 4.2.1.17). Catalysed by enoyl-CoA hydratase: Entcl_2417; 3-hydroxyacyl-CoA dehydrogenase / enoyl-CoA hydratase / 3-hydroxybutyryl-CoA epimerase: Entcl_1392; 3-hydroxyacyl-CoA dehydrogenase / enoyl-CoA hydratase / 3-hydroxybutyryl-CoA epimerase / enoyl-CoA isomerase: Entcl_4192.
11. (S)-3-Hydroxydodecanoyl-CoA <=> 3-Oxododecanoyl-CoA. (S)-3-Hydroxydodecanoyl-CoA + NAD+ <=> 3-Oxododecanoyl-CoA + NADH + H+ (R04741, EC 1.1.1.35). Catalysed by 3-hydroxyacyl-CoA dehydrogenase / enoyl-CoA hydratase / 3-hydroxybutyryl-CoA epimerase: Entcl_1392; 3-hydroxyacyl-CoA dehydrogenase / enoyl-CoA hydratase / 3-hydroxybutyryl-CoA epimerase / enoyl-CoA isomerase: Entcl_4192.
12. 3-Oxododecanoyl-CoA <=> Decanoyl-CoA + Acetyl-CoA. Decanoyl-CoA + Acetyl-CoA <=> CoA + 3-Oxododecanoyl-CoA (R04742, EC 2.3.1.16). Catalysed by acetyl-CoA acyltransferase: Entcl_1391, Entcl_4193.
13. Decanoyl-CoA <=> trans-Dec-2-enoyl-CoA. Decanoyl-CoA + FAD <=> trans-Dec-2-enoyl-CoA + FADH2 (R04754, EC 1.3.99.-). Catalysed by acyl-CoA dehydrogenase: Entcl_3493.
14. trans-Dec-2-enoyl-CoA <=> (S)-Hydroxydecanoyl-CoA. (S)-Hydroxydecanoyl-CoA <=> trans-Dec-2-enoyl-CoA + H2O (R04744, EC 4.2.1.17). Catalysed by enoyl-CoA hydratase: Entcl_2417; 3-hydroxyacyl-CoA dehydrogenase / enoyl-CoA hydratase / 3-hydroxybutyryl-CoA epimerase: Entcl_1392; 3-hydroxyacyl-CoA dehydrogenase / enoyl-CoA hydratase / 3-hydroxybutyryl-CoA epimerase / enoyl-CoA isomerase: Entcl_4192.
15. (S)-Hydroxydecanoyl-CoA <=> 3-Oxodecanoyl-CoA. Reaction R04743. No gene is listed for this step.
16. 3-Oxodecanoyl-CoA <=> Octanoyl-CoA + Acetyl-CoA. Octanoyl-CoA + Acetyl-CoA <=> CoA + 3-Oxodecanoyl-CoA (R03778, EC 2.3.1.16). Catalysed by acetyl-CoA acyltransferase: Entcl_1391, Entcl_4193.
17. Octanoyl-CoA <=> trans-Oct-2-enoyl-CoA. Octanoyl-CoA + FAD <=> trans-Oct-2-enoyl-CoA + FADH2 (R03777, EC 1.3.99.-). Catalysed by acyl-CoA dehydrogenase: Entcl_3493.
18. trans-Oct-2-enoyl-CoA <=> (S)-3-Hydroxyoctanoyl-CoA. (S)-3-Hydroxyoctanoyl-CoA <=> trans-Oct-2-enoyl-CoA + H2O (R04746, EC 4.2.1.17). Catalysed by enoyl-CoA hydratase: Entcl_2417; 3-hydroxyacyl-CoA dehydrogenase / enoyl-CoA hydratase / 3-hydroxybutyryl-CoA epimerase: Entcl_1392; 3-hydroxyacyl-CoA dehydrogenase / enoyl-CoA hydratase / 3-hydroxybutyryl-CoA epimerase / enoyl-CoA isomerase: Entcl_4192.
19. (S)-3-Hydroxyoctanoyl-CoA <=> 3-Oxooctanoyl-CoA. (S)-3-Hydroxyoctanoyl-CoA + NAD+ <=> 3-Oxooctanoyl-CoA + NADH + H+ (R04745, EC 1.1.1.35). Catalysed by 3-hydroxyacyl-CoA dehydrogenase / enoyl-CoA hydratase / 3-hydroxybutyryl-CoA epimerase: Entcl_1392; 3-hydroxyacyl-CoA dehydrogenase / enoyl-CoA hydratase / 3-hydroxybutyryl-CoA epimerase / enoyl-CoA isomerase: Entcl_4192.
20. 3-Oxooctanoyl-CoA <=> Hexanoyl-CoA + Acetyl-CoA. Hexanoyl-CoA + Acetyl-CoA <=> CoA + 3-Oxooctanoyl-CoA (R04747, EC 2.3.1.16). Catalysed by acetyl-CoA acyltransferase: Entcl_1391, Entcl_4193.
21. Hexanoyl-CoA <=> trans-Hex-2-enoyl-CoA. Hexanoyl-CoA + FAD <=> trans-Hex-2-enoyl-CoA + FADH2 (R04751, EC 1.3.99.-). Catalysed by acyl-CoA dehydrogenase: Entcl_3493.
22. trans-Hex-2-enoyl-CoA <=> (S)-Hydroxyhexanoyl-CoA. (S)-Hydroxyhexanoyl-CoA <=> trans-Hex-2-enoyl-CoA + H2O (R04749, EC 4.2.1.17). Catalysed by enoyl-CoA hydratase: Entcl_2417; 3-hydroxyacyl-CoA dehydrogenase / enoyl-CoA hydratase / 3-hydroxybutyryl-CoA epimerase: Entcl_1392; 3-hydroxyacyl-CoA dehydrogenase / enoyl-CoA hydratase / 3-hydroxybutyryl-CoA epimerase / enoyl-CoA isomerase: Entcl_4192.
23. (S)-Hydroxyhexanoyl-CoA <=> 3-Oxohexanoyl-CoA. (S)-Hydroxyhexanoyl-CoA + NAD+ <=> 3-Oxohexanoyl-CoA + NADH + H+ (R04748, EC 1.1.1.35). Catalysed by 3-hydroxyacyl-CoA dehydrogenase / enoyl-CoA hydratase / 3-hydroxybutyryl-CoA epimerase: Entcl_1392; 3-hydroxyacyl-CoA dehydrogenase / enoyl-CoA hydratase / 3-hydroxybutyryl-CoA epimerase / enoyl-CoA isomerase: Entcl_4192.
24. 3-Oxohexanoyl-CoA <=> Butanoyl-CoA + Acetyl-CoA. Acetyl-CoA + Butanoyl-CoA <=> CoA + 3-Oxohexanoyl-CoA (R01177, EC 2.3.1.16, 2.3.1.9). Catalysed by acetyl-CoA C-acetyltransferase: Entcl_0883, Entcl_1493; acetyl-CoA acyltransferase: Entcl_1391, Entcl_4193.
25. Butanoyl-CoA <=> Crotonoyl-CoA. Butanoyl-CoA + FAD <=> FADH2 + Crotonoyl-CoA (R01175, EC 1.3.99.-). Catalysed by acyl-CoA dehydrogenase: Entcl_3493.
26. Crotonoyl-CoA <=> (S)-3-Hydroxybutanoyl-CoA. (S)-3-Hydroxybutanoyl-CoA <=> Crotonoyl-CoA + H2O (R03026, EC 4.2.1.17). Catalysed by enoyl-CoA hydratase: Entcl_2417; 3-hydroxyacyl-CoA dehydrogenase / enoyl-CoA hydratase / 3-hydroxybutyryl-CoA epimerase: Entcl_1392; 3-hydroxyacyl-CoA dehydrogenase / enoyl-CoA hydratase / 3-hydroxybutyryl-CoA epimerase / enoyl-CoA isomerase: Entcl_4192.
27. (S)-3-Hydroxybutanoyl-CoA <=> Acetoacetyl-CoA. (S)-3-Hydroxybutanoyl-CoA + NAD+ <=> Acetoacetyl-CoA + NADH + H+ (R01975, EC 1.1.1.35). Catalysed by 3-hydroxyacyl-CoA dehydrogenase / enoyl-CoA hydratase / 3-hydroxybutyryl-CoA epimerase: Entcl_1392; 3-hydroxyacyl-CoA dehydrogenase / enoyl-CoA hydratase / 3-hydroxybutyryl-CoA epimerase / enoyl-CoA isomerase: Entcl_4192.
28. Acetoacetyl-CoA <=> Acetyl-CoA. 2 Acetyl-CoA <=> CoA + Acetoacetyl-CoA (R00238, EC 2.3.1.16, 2.3.1.9). Catalysed by acetyl-CoA C-acetyltransferase: Entcl_0883, Entcl_1493; acetyl-CoA acyltransferase: Entcl_1391, Entcl_4193.

## Citrate cycle (TCA cycle, Krebs cycle) (module M00009, complete in this genome)
1. Acetyl-CoA + Oxaloacetate <=> Citrate. Citrate + CoA <=> Acetyl-CoA + H2O + Oxaloacetate (R00351, EC 2.3.3.1, 2.3.3.5). Catalysed by citrate synthase: Entcl_3106; 2-methylcitrate synthase: Entcl_1378.
2. Citrate <=> Isocitrate. Citrate <=> cis-Aconitate + H2O (R01325, EC 4.2.1.3). Catalysed by aconitate hydratase 2 / 2-methylisocitrate dehydratase: Entcl_3608; aconitate hydratase A / 2-methylisocitrate dehydratase: Entcl_2511. Then: Isocitrate <=> cis-Aconitate + H2O (R01900, EC 4.2.1.3). Catalysed by aconitate hydratase 2 / 2-methylisocitrate dehydratase: Entcl_3608; aconitate hydratase A / 2-methylisocitrate dehydratase: Entcl_2511. Alternatively: Citrate <=> Isocitrate (R01324, EC 4.2.1.3). Catalysed by aconitate hydratase 2 / 2-methylisocitrate dehydratase: Entcl_3608; aconitate hydratase A / 2-methylisocitrate dehydratase: Entcl_2511.
3. Isocitrate <=> 2-Oxoglutarate. Isocitrate + NADP+ <=> Oxalosuccinate + NADPH + H+ (R01899, EC 1.1.1.42). Catalysed by isocitrate dehydrogenase: Entcl_2658. Then: Oxalosuccinate <=> 2-Oxoglutarate + CO2 (R00268, EC 1.1.1.42). Catalysed by isocitrate dehydrogenase: Entcl_2658. Alternatively: Isocitrate + NADP+ <=> 2-Oxoglutarate + CO2 + NADPH + H+ (R00267, EC 1.1.1.42). Catalysed by isocitrate dehydrogenase: Entcl_2658.
4. 2-Oxoglutarate + Enzyme N6-(lipoyl)lysine => [Dihydrolipoyllysine-residue succinyltransferase] S-succinyldihydrolipoyllysine. 2-Oxoglutarate + Thiamin diphosphate <=> 3-Carboxy-1-hydroxypropyl-ThPP + CO2 (R00621, EC 1.2.4.2). Catalysed by 2-oxoglutarate dehydrogenase E1 component: Entcl_3101. Then: 3-Carboxy-1-hydroxypropyl-ThPP + Enzyme N6-(lipoyl)lysine <=> [Dihydrolipoyllysine-residue succinyltransferase] S-succinyldihydrolipoyllysine + Thiamin diphosphate (R03316, EC 1.2.4.2). Catalysed by 2-oxoglutarate dehydrogenase E1 component: Entcl_3101. Alternatively: 2-Oxoglutarate + Enzyme N6-(lipoyl)lysine <=> [Dihydrolipoyllysine-residue succinyltransferase] S-succinyldihydrolipoyllysine + CO2 (R01700, EC 1.2.4.2). Catalysed by 2-oxoglutarate dehydrogenase E1 component: Entcl_3101.
5. [Dihydrolipoyllysine-residue succinyltransferase] S-succinyldihydrolipoyllysine => Succinyl-CoA + Enzyme N6-(dihydrolipoyl)lysine. Succinyl-CoA + Enzyme N6-(dihydrolipoyl)lysine <=> CoA + [Dihydrolipoyllysine-residue succinyltransferase] S-succinyldihydrolipoyllysine (R02570, EC 2.3.1.61). Catalysed by 2-oxoglutarate dehydrogenase E2 component (dihydrolipoamide succinyltransferase): Entcl_3100.
6. Enzyme N6-(dihydrolipoyl)lysine <=> Enzyme N6-(lipoyl)lysine. Enzyme N6-(dihydrolipoyl)lysine + NAD+ <=> Enzyme N6-(lipoyl)lysine + NADH + H+ (R07618, EC 1.8.1.4). Catalysed by dihydrolipoyl dehydrogenase: Entcl_3612.
7. Succinyl-CoA <=> Succinate. ATP + Succinate + CoA <=> ADP + Orthophosphate + Succinyl-CoA (R00405, EC 6.2.1.5). Catalysed by succinyl-CoA synthetase alpha subunit: Entcl_3098; succinyl-CoA synthetase beta subunit: Entcl_3099.
8. Succinate <=> Fumarate. Quinone + Succinate <=> Hydroquinone + Fumarate (R02164, EC 1.3.5.1). Catalysed by succinate dehydrogenase flavoprotein subunit: Entcl_3103; succinate dehydrogenase iron-sulfur subunit: Entcl_3102; succinate dehydrogenase cytochrome b subunit: Entcl_3105; succinate dehydrogenase membrane anchor subunit: Entcl_3104; succinate dehydrogenase flavoprotein subunit: Entcl_3998; succinate dehydrogenase iron-sulfur subunit: Entcl_3999; succinate dehydrogenase subunit C: Entcl_4000; succinate dehydrogenase subunit D: Entcl_4001, subunit.
9. Fumarate <=> (S)-Malate. (S)-Malate <=> Fumarate + H2O (R01082, EC 4.2.1.2). Catalysed by fumarate hydratase D: Entcl_2128; fumarate hydratase, class I: Entcl_1688, Entcl_1727, Entcl_2213; fumarate hydratase, class II: Entcl_2234; fumarate hydratase E: Entcl_0825.
10. (S)-Malate <=> Oxaloacetate. (S)-Malate + NAD+ <=> Oxaloacetate + NADH + H+ (R00342, EC 1.1.1.37). Catalysed by malate dehydrogenase: Entcl_0474. Alternatively: (S)-Malate + Quinone <=> Oxaloacetate + Hydroquinone (R00361, EC 1.1.5.4). Catalysed by malate dehydrogenase (quinone): Entcl_1508.

## Tetrahydrofolate biosynthesis, GTP => THF (module M00126, complete in this genome)
1. GTP <=> Formamidopyrimidine nucleoside triphosphate. GTP + H2O <=> Formamidopyrimidine nucleoside triphosphate (R00428, EC 3.5.4.16). Catalysed by GTP cyclohydrolase IA: Entcl_1549.
2. Formamidopyrimidine nucleoside triphosphate <=> 2,5-Diaminopyrimidine nucleoside triphosphate. Formamidopyrimidine nucleoside triphosphate + H2O <=> 2,5-Diaminopyrimidine nucleoside triphosphate + Formate (R05046, EC 3.5.4.16). Catalysed by GTP cyclohydrolase IA: Entcl_1549.
3. 2,5-Diaminopyrimidine nucleoside triphosphate <=> 2,5-Diamino-6-(5'-triphosphoryl-3',4'-trihydroxy-2'-oxopentyl)-amino-4-oxopyrimidine (R05048, EC 3.5.4.16). Catalysed by GTP cyclohydrolase IA: Entcl_1549.
4. 2,5-Diamino-6-(5'-triphosphoryl-3',4'-trihydroxy-2'-oxopentyl)-amino-4-oxopyrimidine <=> 7,8-Dihydroneopterin 3'-triphosphate. 7,8-Dihydroneopterin 3'-triphosphate + H2O <=> 2,5-Diamino-6-(5'-triphosphoryl-3',4'-trihydroxy-2'-oxopentyl)-amino-4-oxopyrimidine (R04639, EC 3.5.4.16). Catalysed by GTP cyclohydrolase IA: Entcl_1549.
5. 7,8-Dihydroneopterin 3'-triphosphate <=> Dihydroneopterin phosphate. 7,8-Dihydroneopterin 3'-triphosphate + H2O <=> Dihydroneopterin phosphate + Diphosphate (R04638, EC 3.6.1.67). Catalysed by dihydroneopterin triphosphate diphosphatase: Entcl_1926.
6. Dihydroneopterin phosphate <=> 7,8-Dihydroneopterin. Reaction R04621. No gene is listed for this step.
7. 7,8-Dihydroneopterin <=> 6-(Hydroxymethyl)-7,8-dihydropterin. 7,8-Dihydroneopterin <=> Glycolaldehyde + 6-(Hydroxymethyl)-7,8-dihydropterin (R03504, EC 4.1.2.25). Catalysed by 7,8-dihydroneopterin aldolase/epimerase/oxygenase: Entcl_0701.
8. 6-(Hydroxymethyl)-7,8-dihydropterin <=> 6-Hydroxymethyl-7,8-dihydropterin diphosphate. ATP + 6-(Hydroxymethyl)-7,8-dihydropterin <=> AMP + 6-Hydroxymethyl-7,8-dihydropterin diphosphate (R03503, EC 2.7.6.3). Catalysed by 2-amino-4-hydroxy-6-hydroxymethyldihydropteridine diphosphokinase: Entcl_3592.
9. From the product of step 7: 6-(Hydroxymethyl)-7,8-dihydropterin <=> Dihydropteroate. 6-(Hydroxymethyl)-7,8-dihydropterin + 4-Aminobenzoate <=> Dihydropteroate + H2O (R03066, EC 2.5.1.15). Catalysed by dihydropteroate synthase: Entcl_0519.
10. From the product of step 8: 6-Hydroxymethyl-7,8-dihydropterin diphosphate <=> Dihydropteroate. 6-Hydroxymethyl-7,8-dihydropterin diphosphate + 4-Aminobenzoate <=> Diphosphate + Dihydropteroate (R03067, EC 2.5.1.15). Catalysed by dihydropteroate synthase: Entcl_0519.
11. Dihydropteroate <=> Dihydrofolate. ATP + Dihydropteroate + L-Glutamate <=> ADP + Orthophosphate + Dihydrofolate (R02237, EC 6.3.2.12, 6.3.2.17). Catalysed by dihydrofolate synthase / folylpolyglutamate synthase: Entcl_1410.
12. Dihydrofolate <=> Tetrahydrofolate. Tetrahydrofolate + NAD+ <=> Dihydrofolate + NADH + H+ (R00936, EC 1.5.1.3). Catalysed by dihydrofolate reductase: Entcl_3675; dihydromonapterin reductase / dihydrofolate reductase: Entcl_2239. Alternatively: Tetrahydrofolate + NADP+ <=> Dihydrofolate + NADPH + H+ (R00939, EC 1.5.1.3). Catalysed by dihydrofolate reductase: Entcl_3675; dihydromonapterin reductase / dihydrofolate reductase: Entcl_2239.

## De novo purine biosynthesis, PRPP + glutamine => IMP (module M00048, complete in this genome)
1. 5-Phospho-alpha-D-ribose 1-diphosphate + L-Glutamine <=> 5-Phosphoribosylamine. 5-Phosphoribosylamine + Diphosphate + L-Glutamate <=> L-Glutamine + 5-Phospho-alpha-D-ribose 1-diphosphate + H2O (R01072, EC 2.4.2.14). Catalysed by amidophosphoribosyltransferase: Entcl_1413.
2. 5-Phosphoribosylamine <=> 5'-Phosphoribosylglycinamide. ATP + 5-Phosphoribosylamine + Glycine <=> ADP + Orthophosphate + 5'-Phosphoribosylglycinamide (R04144, EC 6.3.4.13). Catalysed by phosphoribosylamine---glycine ligase: Entcl_4154.
3. 5'-Phosphoribosylglycinamide <=> 5'-Phosphoribosyl-N-formylglycinamide. 10-Formyltetrahydrofolate + 5'-Phosphoribosylglycinamide <=> Tetrahydrofolate + 5'-Phosphoribosyl-N-formylglycinamide (R04325, EC 2.1.2.2). Catalysed by phosphoribosylglycinamide formyltransferase 1: Entcl_1272. Alternatively: Formate + ATP + 5'-Phosphoribosylglycinamide <=> ADP + Orthophosphate + 5'-Phosphoribosyl-N-formylglycinamide (R06974, EC 6.3.1.21). Catalysed by phosphoribosylglycinamide formyltransferase 2: Entcl_1941.
4. 5'-Phosphoribosyl-N-formylglycinamide <=> 2-(Formamido)-N1-(5'-phosphoribosyl)acetamidine. ATP + 5'-Phosphoribosyl-N-formylglycinamide + L-Glutamine + H2O <=> ADP + Orthophosphate + 2-(Formamido)-N1-(5'-phosphoribosyl)acetamidine + L-Glutamate (R04463, EC 6.3.5.3). Catalysed by phosphoribosylformylglycinamidine synthase: Entcl_1190.
5. 2-(Formamido)-N1-(5'-phosphoribosyl)acetamidine <=> Aminoimidazole ribotide. ATP + 2-(Formamido)-N1-(5'-phosphoribosyl)acetamidine <=> ADP + Orthophosphate + Aminoimidazole ribotide (R04208, EC 6.3.3.1). Catalysed by phosphoribosylformylglycinamidine cyclo-ligase: Entcl_1273.
6. Aminoimidazole ribotide <=> 5-Carboxyamino-1-(5-phospho-D-ribosyl)imidazole. ATP + Aminoimidazole ribotide + HCO3- <=> ADP + Orthophosphate + 5-Carboxyamino-1-(5-phospho-D-ribosyl)imidazole (R07404, EC 6.3.4.18). Catalysed by 5-(carboxyamino)imidazole ribonucleotide synthase: Entcl_3295.
7. 5-Carboxyamino-1-(5-phospho-D-ribosyl)imidazole <=> 1-(5-Phospho-D-ribosyl)-5-amino-4-imidazolecarboxylate (R07405, EC 5.4.99.18). Catalysed by 5-(carboxyamino)imidazole ribonucleotide mutase: Entcl_3294.
